One subsystem of 1262832.0 (lanl/friendlyNets), a genome-scale metabolic model of Clostridium sp. CAG:7: 12 reactions and 5 genes.
The model file names no subsystems; reactions are grouped by the subsystem or pathway that their identifiers have in BiGG, VMH, KEGG or MetaCyc, so a group may be only a fragment of its pathway.

1. Hexanoyl-CoA:acetyl-CoA C-acyltransferase, EC 2.3.1.16
   Hexanoyl-CoA + Acetyl-CoA <-> 3-Oxooctanoyl-CoA + CoA  (cytosol)
   Genes: CCY44579.1

2. (S)-Hydroxydecanoyl-CoA hydro-lyase, EC 4.2.1.17, 4.2.1.74
   (S)-Hydroxydecanoyl-CoA <-> (2E)-Decenoyl-CoA + H2O  (cytosol)
   Genes: CCY43477.1 or CCY40384.1 or CCY40497.1 or CCY40395.1

3. (S)-3-Hydroxydodecanoyl-CoA hydro-lyase, EC 4.2.1.17, 4.2.1.74
   (S)-3-Hydroxydodecanoyl-CoA <-> H2O + (2E)-Dodecenoyl-CoA  (cytosol)
   Genes: CCY43477.1 or CCY40384.1 or CCY40497.1 or CCY40395.1

4. (S)-3-Hydroxyhexadecanoyl-CoA hydro-lyase, EC 4.2.1.17, 4.2.1.74
   (S)-3-Hydroxyhexadecanoyl-CoA <-> (2E)-Hexadecenoyl-CoA + H2O  (cytosol)
   Genes: CCY43477.1 or CCY40384.1 or CCY40497.1 or CCY40395.1

5. Octanoyl-CoA:acetyl-CoA C-acyltransferase, EC 2.3.1.16
   Acetyl-CoA + Octanoyl-CoA <-> 3-Oxodecanoyl-CoA + CoA  (cytosol)
   Genes: CCY44579.1 or CCY44579.1

6. myristoyl-CoA:acetylCoA C-myristoyltransferase, EC 2.3.1.155, 2.3.1.16
   Myristoyl-CoA + Acetyl-CoA <-> 3-Oxopalmitoyl-CoA + CoA  (cytosol)
   Genes: CCY44579.1

7. (S)-Hydroxyoctanoyl-CoA hydro-lyase, EC 4.2.1.17, 4.2.1.74
   (S)-Hydroxyoctanoyl-CoA <-> H2O + (2E)-Octenoyl-CoA  (cytosol)
   Genes: CCY43477.1 or CCY40384.1 or CCY40497.1 or CCY40395.1

8. Decanoyl-CoA:acetyl-CoA C-acyltransferase, EC 2.3.1.16
   Acetyl-CoA + Decanoyl-CoA <-> 3-Oxododecanoyl-CoA + CoA  (cytosol)
   Genes: CCY44579.1 or CCY44579.1

9. butanoyl-CoA:acetyl-CoA C-butanoyltransferase, EC 2.3.1.16, 2.3.1.9
   Acetyl-CoA + Butyryl-CoA <-> 3-Oxohexanoyl-CoA + CoA  (cytosol)
   Genes: CCY44579.1 or CCY44579.1

10. (S)-3-Hydroxytetradecanoyl-CoA hydro-lyase, EC 4.2.1.17, 4.2.1.74
   (S)-3-Hydroxytetradecanoyl-CoA <-> (2E)-Tetradecenoyl-CoA + H2O  (cytosol)
   Genes: CCY43477.1 or CCY40384.1 or CCY40497.1 or CCY40395.1

11. (S)-Hydroxyhexanoyl-CoA hydro-lyase, EC 4.2.1.-, 4.2.1.17, 4.2.1.74
   (S)-Hydroxyhexanoyl-CoA <-> H2O + (2E)-Hexenoyl-CoA  (cytosol)
   Genes: CCY43477.1 or CCY40384.1 or CCY40497.1 or CCY40395.1

12. Lauroyl-CoA:acetyl-CoA C-acyltransferase, EC 2.3.1.16
   Acetyl-CoA + Lauroyl-CoA <-> 3-Oxotetradecanoyl-CoA + CoA  (cytosol)
   Genes: CCY44579.1 or CCY44579.1

Genes: CCY44579.1, CCY43477.1, CCY40384.1, CCY40497.1, CCY40395.1

Subsystem: Fatty acid elongation